One subsystem of Lactobacillus brevis strain EF (Tjmoutinho/Lactobacillus), a genome-scale metabolic model of Levilactobacillus brevis: 8 reactions and 5 genes.
The model file names no subsystems; reactions are grouped by the subsystem or pathway that their identifiers have in BiGG, VMH, KEGG or MetaCyc, so a group may be only a fragment of its pathway.

1. chenodeoxycholoyltaurine amidohydrolase, EC 3.5.1.24, 3.5.1.74
   H2O + Taurochenodeoxycholate <-> Taurine + Chenodiol  (cytosol)
   Genes: 1580__SBML_DOTpSBML_DOT__peg_._1629 or 1580__SBML_DOTpSBML_DOT__peg_._1998 or 1580__SBML_DOTpSBML_DOT__peg_._2634

2. Taurocholate amidohydrolase, EC 3.5.1.24
   H2O + Taurocholate <-> Taurine + Cholate  (cytosol)
   Genes: 1580__SBML_DOTpSBML_DOT__peg_._1629 or 1580__SBML_DOTpSBML_DOT__peg_._1998 or 1580__SBML_DOTpSBML_DOT__peg_._2634

3. Glycocholate amidohydrolase, EC 3.5.1.24
   H2O + Glycocholate <-> Glycine + Cholate  (cytosol)
   Genes: 1580__SBML_DOTpSBML_DOT__peg_._1629 or 1580__SBML_DOTpSBML_DOT__peg_._1998 or 1580__SBML_DOTpSBML_DOT__peg_._2634

4. Glycochenodeoxycholate amidohydrolase, EC 3.5.1.24
   H2O + Glycochenodeoxycholate <-> Glycine + Chenodiol  (cytosol)
   Genes: 1580__SBML_DOTpSBML_DOT__peg_._1629 or 1580__SBML_DOTpSBML_DOT__peg_._1998 or 1580__SBML_DOTpSBML_DOT__peg_._2634

5. 3alpha,7alpha,12alpha-trihydroxy-5beta-cholanoyl-CoA:propanoyl-CoA C-acyltransferase, EC 2.3.1.176
   Propionyl-CoA + Choloyl-CoA <-> CoA + 3alpha,7alpha,12alpha-Trihydroxy-5beta-24-oxocholestanoyl-CoA  (cytosol)
   Genes: 1580__SBML_DOTpSBML_DOT__peg_._195

6. 3alpha,7alpha,12alpha,24-tetrahydroxy-5beta-cholestanoyl-CoA:NAD+ oxidoreductase, EC 1.1.1.35
   NAD + 3alpha,7alpha,12alpha,24-Tetrahydroxy-5beta-cholestanoyl-CoA <-> NADH + H+ + 3alpha,7alpha,12alpha-Trihydroxy-5beta-24-oxocholestanoyl-CoA  (cytosol)
   Genes: 1580__SBML_DOTpSBML_DOT__peg_._2386

7. 3alpha,7alpha,24-trihydroxy-5beta-cholestanoyl-CoA:NAD+ oxidoreductase, EC 1.1.1.35
   NAD + 3alpha,7alpha,24-Trihydroxy-5beta-cholestanoyl-CoA <-> NADH + H+ + 3alpha,7alpha-Dihydroxy-5beta-24-oxocholestanoyl-CoA  (cytosol)
   Genes: 1580__SBML_DOTpSBML_DOT__peg_._2386

8. Propanoyl-CoA:acetyl-CoA C-acyltransferase, EC 2.3.1.176
   Propionyl-CoA + Chenodeoxycholoyl-CoA <-> CoA + 3alpha,7alpha-Dihydroxy-5beta-24-oxocholestanoyl-CoA  (cytosol)
   Genes: 1580__SBML_DOTpSBML_DOT__peg_._195

Genes: 1580__SBML_DOTpSBML_DOT__peg_._1629, 1580__SBML_DOTpSBML_DOT__peg_._1998, 1580__SBML_DOTpSBML_DOT__peg_._2634, 1580__SBML_DOTpSBML_DOT__peg_._195, 1580__SBML_DOTpSBML_DOT__peg_._2386

Subsystem: Primary bile acid biosynthesis